Gut microbiome atlas model msp_0295: Reactions with no subsystem (part 2 of 3)
Organism: Desulfovibrio fairfieldensis (metagenomic species pangenome msp_0295)
503 reactions.

159. ATP:D-fructose 6-phosphotransferase (rxn00547), EC 2.7.1.1, 2.7.1.4
   ATP + D-Fructose → ADP + D-fructose-6-phosphate  (cytosol)

160. Pyrophosphate:D-fructose-6-phosphate 1-phosphotransferase (rxn00551), EC 2.7.1.90
   PPi + D-fructose-6-phosphate → Phosphate + H+ + D-fructose-1,6-bisphosphate  (cytosol)

161. D-Glucose-6-phosphate ketol-isomerase (rxn00558), EC 5.3.1.9
   D-glucose-6-phosphate ⇌ D-fructose-6-phosphate  (cytosol)

162. D-Mannose-6-phosphate ketol-isomerase (rxn00559), EC 5.3.1.8
   D-mannose-6-phosphate ⇌ D-fructose-6-phosphate  (cytosol)

163. D-Fructose-2,6-bisphosphate 2-phosphohydrolase (rxn00550), EC 3.1.3.46
   H2O + D-Fructose 2,6-bisphosphate → Phosphate + H+ + D-fructose-6-phosphate  (cytosol)

164. trans-1,2-dihydrobenzene-1,2-diol:NADP+ oxidoreductase (rxn00585), EC 1.3.1.20
   NADP + trans-1,2-Dihydrobenzene-1,2-diol → NADPH + H+ + Catechol  (cytosol)

165. 2-Methyl-3-oxopropanoate:NAD+ oxidoreductase (CoA-propanoylating) (rxn00671), EC 1.2.1.27
   NAD + CoA + 3-Oxo-2-methylpropanoate → NADH + CO2 + Propionyl-CoA  (cytosol)

166. Dethiobiotin:sulfur sulfurtransferase (rxn00796), EC 2.8.1.6
   2 S + Dethiobiotin → BIOT + H2S  (cytosol)

167. Biotin:apo-[acetyl-CoA:carbondioxide ligase (ADP-forming)] ligase (rxn06726), EC 6.3.4.15
   ATP + H+ + BIOT + Apo-[acetyl-CoA carboxylase] → PPi + AMP + Holo-[acetyl-CoA carboxylase]  (cytosol)

168. S-(5-deoxy-D-ribos-5-yl)-L-homocysteine homocysteine-lyase (rxn00955), EC 4.4.1.21
   H2O + S-Ribosylhomocysteine → D-Ribose + Homocysteine  (cytosol)

169. N-D-ribosylpurine ribohydrolase (rxn01683), EC 3.2.2.1
   H2O + Nebularine ⇌ D-Ribose + Purine  (cytosol)

170. Purine nucleoside:orthophosphate ribosyltransferase (rxn01684), EC 2.4.2.1
   Phosphate + H+ + Nebularine ⇌ Purine + Ribose 1-phosphate  (cytosol)

171. citrate hydro-lyase (rxn00973), EC 4.2.1.3
   Citrate ⇌ Isocitrate  (cytosol)

172. Lactose 6-phosphate galactohydrolase (rxn01228), EC 3.2.1.23
   H2O + Lactose-6-phosphate → Phosphate + H+ + LACT  (cytosol)

173. Lactose galactohydrolase (rxn00816), EC 3.2.1.108, 3.2.1.23
   H2O + LACT → D-Glucose + Galactose  (cytosol)

174. Amylomaltase (maltohexaose) (rxn08129), EC 2.4.1.25
   Maltose + Maltohexaose ⇌ D-Glucose + Maltoheptaose  (cytosol)

175. Glucokinase (rxn09502), EC 2.7.1.2
   ATP + D-Glucose → ADP + beta-D-Glucose 6-phosphate  (cytosol)

176. beta-glucosidase (methyl-alpha-D-glucoside) (rxn09978), EC 3.2.1.21
   H2O + alpha-Methyl-D-glucoside ⇌ D-Glucose + Methanol  (cytosol)

177. beta-glucosidase (rxn09979), EC 3.2.1.21
   H2O + beta-Methylglucoside ⇌ D-Glucose + Methanol  (cytosol)

178. Hydorogen-peroxide:hydrogen-peroxide oxidoreductase (rxn00427), EC 1.11.1.6, 1.11.1.7
   H2O2 + Methanol → 2 H2O + Formaldehyde  (cytosol)

179. Protein-L-glutamate-O4-methyl-ester acylhydrolase (rxn06196), EC 3.1.1.61
   H2O + Protein glutamate methyl ester ⇌ H+ + Methanol + Protein glutamate  (cytosol)

180. S-Adenosyl-L-methionine:protein-L-glutamate O-methyltransferase (rxn06195), EC 2.1.1.80
   S-Adenosyl-L-methionine + Protein glutamate → S-Adenosyl-homocysteine + Protein glutamate methyl ester  (cytosol)

181. aldose-1-epimerase (rxn08582), EC 5.1.3.3
   beta D-Galactose ⇌ Galactose  (cytosol)

182. butanoate:NAD+ delta2-oxidoreductase (rxn01237), EC 1.3.1.31
   NADH + H+ + 2-Butenoate → NAD + Butyrate  (cytosol)

183. Isomaltose 6-alpha-D-glucanohydrolase (rxn01259), EC 3.2.1.10
   H2O + Brachiose → 2 D-Glucose  (cytosol)

184. (R,R)-Tartrate carboxy-lyase (rxn01285), EC 4.1.1.73
   H+ + Tartrate → CO2 + Glycerate  (cytosol)

185. 3-Hydroxy-2-methylpropanoate:NAD+ oxidoreductase (rxn01480), EC 1.1.1.31, 1.1.1.35
   NADH + H+ + 3-Oxo-2-methylpropanoate → NAD + 3-Hydroxyisobutyrate  (cytosol)

186. Pyrimidine-5'-nucleotide phosphoribo(deoxyribo)hydrolase (rxn01562), EC 3.2.2.10
   H2O + Pyrimidine 5'-nucleotide → 3 H+ + ribose-5-phosphate + Pyrimidine  (cytosol)

187. ATP:streptomycin 3''-adenylyltransferase (rxn01594), EC 2.7.7.47
   ATP + Streptomycin → PPi + 3''-Adenylylstreptomycin  (cytosol)

188. Shikimate:NADP+ 5-oxidoreductase (rxn01741), EC 1.1.1.25
   NADPH + H+ + 5-Dehydroshikimate → NADP + Shikimate  (cytosol)

189. 5alpha-cholestan-3-one:NADP+ delta7-oxidoreductase (rxn01901), EC 1.3.1.22
   NADPH + H+ + Cholestenone → NADP + 5alpha-Cholestan-3-one  (cytosol)

190. Hydorogen-peroxide:hydrogen-peroxide oxidoreductase (rxn01932), EC 1.11.1.6
   3 O2 + 2 3-Hydroxyanthranilate → 3 H2O2 + Cinnavalininate  (cytosol)

191. D-O-Phosphoserine phosphohydrolase (rxn02046), EC 3.1.3.3
   H2O + D-O-Phosphoserine → Phosphate + H+ + D-Serine  (cytosol)

192. dTDPglucose 4-epimerase (rxn02138), EC 5.1.3.2
   dTDPglucose ⇌ dTDP-galactose  (cytosol)

193. 2-Acetolactate methylmutase (rxn02187), EC 5.4.99.3, 1.1.1.86
   2-Oxo-3-hydroxyisovalerate → ALCTT  (cytosol)

194. Galactosylglycerol galactohydrolase (rxn02581), EC 3.2.1.23
   H2O + Galactosylglycerol → Glycerol + Galactose  (cytosol)

195. (S,S)-Butane-2,3-diol:NAD+ oxidoreductase (rxn02632), EC 1.1.1.76
   NAD + (S,S)-2,3-Butanediol ⇌ NADH + H+ + (S)-Acetoin  (cytosol)

196. Digalactosylceramide galactohydrolase (rxn02822), EC 3.2.1.22
   H2O + Digalactosylceramide → Galactose + Cerebroside  (cytosol)

197. N-Acetylmuramoyl-Ala amidohydrolase (rxn02875), EC 3.5.1.28
   H2O + N-Acetylmuramoyl-Ala ⇌ L-Alanine + N-Acetyl-D-muramoate  (cytosol)

198. g-glutamyltransferase (rxn09521), EC 2.3.2.2
   L-Alanine + GSH ⇌ Cys-Gly + 5-L-Glutamyl-L-alanine  (cytosol)

199. N-Acetylmuramoyl-Ala amidohydrolase (rxn14346), EC 3.5.1.28
   H2O + N-Acetylmuramoyl-Ala ⇌ L-Alanine + N-Acetylmuramate  (cytosol)

200. Trihexosylceramide N-acetylhexosaminohydrolase (rxn02922), EC 3.2.1.52
   H2O + Globoside → N-Acetyl-D-chondrosamine + Trihexosylceramide  (cytosol)

201. 3-Phospho-D-erythronate hydro-lyase (rxn02936), EC 4.2.1.11
   3-Phospho-D-erythronate ⇌ H2O + Phosphoenol-4-deoxy-3-tetrulosonate  (cytosol)

202. (S)-4-Amino-5-oxopentanoate:NADP+ 5-oxidoreductase (rxn02990), EC 1.2.1.41
   NADP + Phosphate + L-Glutamate1-semialdehyde ⇌ NADPH + L-Glutamyl 1-phosphate  (cytosol)

203. Androstan-3alpha,17beta-diol:NAD+ oxidoreductase (rxn03008), EC 1.1.1.53
   NADH + H+ + Androstanolone → NAD + Androstan-3alpha,17beta-diol  (cytosol)

204. ATP:L-methione S-adenosyltransferase (rxn03264), EC 2.5.1.6
   H2O + ATP + Selenomethionine ⇌ Phosphate + PPi + Se-Adenosylselenomethionine  (cytosol)

205. dTDP-6-deoxy-L-mannose:NADP+ 4-oxidoreductase (rxn03269), EC 1.1.1.133
   NADPH + H+ + GDP-4-oxo-L-rhamnose → NADP + GDP-L-rhamnose  (cytosol)

206. rxn03282, EC 1.1.1.1
   NAD + 5beta-Cholestane-3alpha,7alpha,26-triol ⇌ NADH + H+ + 3alpha,7alpha-Dihydroxy-5beta-cholestan-26-al  (cytosol)

207. Se-Adenosylselenohomocysteine hydrolase (rxn03378), EC 3.3.1.1
   H2O + Se-Adenosylselenohomocysteine ⇌ Adenosine + Selenohomocysteine  (cytosol)

208. Bilirubin beta-diglucuronide glucuronosohydrolase (rxn03387), EC 3.2.1.31
   2 H2O + 4 H+ + Bilirubin-bisglucuronoside → 2 Glucuronate + D-Urobilinogen  (cytosol)

209. Bilirubin beta-diglucuronide glucuronosohydrolase (rxn11641), EC 1.-.-.-, 3.2.1.31
   2 H2O + 6 H+ + Bilirubin-bisglucuronoside + Donor ⇌ 2 Glucuronate + D-Urobilinogen + Oxidized donor  (cytosol)

210. Undecaprenyl-diphospho-N-acetylmuramoyl-(N-acetylglucosamine)- (rxn03409), EC 6.3.1.2
   ATP + NH3 + Undecaprenyl-diphospho-N-acetylmuramoyl--N-acetylglucosamine-L-ala-D-glu-meso-2-6-diaminopimeloyl-D-ala-D-ala → ADP + Phosphate + H+ + Undecaprenyl-diphospho-N-acetylmuramoyl-(N-acetylglucosamine)-L-alanyl-D-glutaminyl-meso-2,6-diaminopimeloyl-D-alanyl-D-alanine  (cytosol)

211. Gal-beta1->3GalNAc-beta1->4Gal-beta1->4Glc-beta1->1'Cer (rxn03462), EC 3.2.1.23
   H2O + GA1 → Galactose + GA2  (cytosol)

212. beta-D-Galactosyl-1,4-beta-D-glucosylceramide (rxn02495), EC 3.2.1.52
   H2O + GA2 → N-Acetyl-D-chondrosamine + LacCer  (cytosol)

213. Acylneuraminyl hydrolase (rxn03465), EC 3.2.1.18
   H2O + GQ1 → Neu5Ac + GT1b  (cytosol)

214. rxn03467, EC 3.2.1.18
   H2O + GT1b → Neu5Ac + GD1b  (cytosol)

215. rxn03548, EC 1.1.1.1
   trans-3-Chloro-2-propene-1-ol → 2 H+ + 3-Chloroallyl aldehyde  (cytosol)

216. rxn03549, EC 1.1.1.1
   cis-3-Chloro-2-propene-1-ol → 2 H+ + 3-Chloroallyl aldehyde  (cytosol)

217. Methylmalonyl-CoA carboxy-lyase (rxn03674), EC 4.1.1.9
   H+ + Methylmalonyl-CoA → CO2 + Propionyl-CoA  (cytosol)

218. nitric oxide, NAD(P)H2:oxygen oxidoreductase (rxn03990), EC 1.14.12.17
   NADH + 2 O2 + 2 NO → NAD + H+ + 2 Nitrate  (cytosol)

219. Nitrite:(acceptor) oxidoreductase (rxn14173), EC 1.7.99.4
   2 H+ + 2 Cytochrome c2+ + Nitrate → H2O + Nitrite + 2 Cytochrome c3+  (cytosol)

220. Thiosulfate:ferricytochrome-c oxidoreductase (rxn00023), EC 1.8.2.2
   2 Cytochrome c3+ + 2 H2S2O3 → 2 Cytochrome c2+ + Tetrathionate  (cytosol)

221. Ferrocytochrome-c:hydrogen-peroxide oxidoreductase (rxn00014), EC 1.11.1.5
   H2O2 + 2 H+ + 2 Cytochrome c2+ → 2 H2O + 2 Cytochrome c3+  (cytosol)

222. AMP,sulfite:(acceptor) oxidoreductase (rxn03371), EC 1.8.99.2
   AMP + Cytochrome c3+ + Selenite → 2 H+ + Cytochrome c2+ + Adenylylselenate  (cytosol)

223. AMP,sulfite:(acceptor) oxidoreductase (rxn13994), EC 1.8.99.2
   2 Cytochrome c2+ + Adenylylselenate → AMP + 2 Cytochrome c3+ + Selenite  (cytosol)

224. Hydrogen selenide:NADP+ oxidoreductase (rxn02570), EC 1.8.1.2
   4 NADPH + 2 H+ + Selenite → 3 H2O + 4 NADP + Selenide  (cytosol)

225. Hydrogen selenide:NADP+ oxidoreductase (rxn06418), EC 1.8.1.2
   3 NADP + 9 H+ + Selenite → 3 H2O + 3 NADPH + Selenide  (cytosol)

226. ATP:adenylylsulfate 3'-phosphotransferase (rxn03372), EC 2.7.1.25
   ATP + Adenylylselenate ⇌ ADP + H+ + 3'-Phosphoadenylylselenate  (cytosol)

227. nitric oxide, NADPH2:oxygen oxidoreductase (rxn03991), EC 1.14.12.17
   NADPH + 2 O2 + 2 NO → NADP + H+ + 2 Nitrate  (cytosol)

228. S-adenosyl-L-methionine:(E)-prop-1-ene-1,2,3-tricarboxylate (rxn04016), EC 2.1.1.144
   S-Adenosyl-L-methionine + trans-Aconitate → S-Adenosyl-homocysteine + (E)-3-(Methoxycarbonyl)pent-2-enedioate  (cytosol)

229. N-ethylglycine:oxygen oxidoreductase (deaminating) (rxn04094), EC 1.4.3.19
   H2O + O2 + N-Ethylglycine → H2O2 + Glyoxalate + Ethylamine  (cytosol)

230. L-serine:NADP+ 3-oxidoreductase (rxn04137), EC 1.1.1.276
   NADPH + H+ + 2-Aminomalonate semialdehyde → NADP + L-Serine  (cytosol)

231. 2,3-Dihydroxybenzoate:L-serine ligase (rxn01097), EC 6.3.2.14
   ATP + L-Serine + 2,3-Dihydroxybenzoate → ADP + Phosphate + H+ + 2,3-Dihydroxy-N-benzoyl-L-serine  (cytosol)

232. 2,3-Dihydroxybenzoate:L-serine ligase (rxn01098), EC 6.3.2.14
   ATP + L-Serine + 2,3-Dihydroxybenzoate → PPi + AMP + 2,3-Dihydroxy-N-benzoyl-L-serine  (cytosol)

233. Phosphatidylserine syntase (Ecoli) (rxn10111), EC 2.7.8.8
   L-Serine + CDP-diacylglycerol → CMP + phosphatidylserine (Ecoli)  (cytosol)

234. Phosphatidylserine decarboxylase (Ecoli) (rxn10110), EC 4.1.1.65
   H+ + phosphatidylserine (Ecoli) → CO2 + Phosphatidylethanolamine (Ecoli)  (cytosol)

235. rxn04866, EC 1.1.1.271
   NADPH + H+ + GDP-4-keto-6-L-deoxygalactose → NADP + GDP-L-fucose  (cytosol)

236. L-iditol:NAD+ 2-oxidoreductase (rxn04943), EC 1.1.1.14
   NADH + H+ + L-Sorbose → NAD + L-Iditol  (cytosol)

237. di-trans,poly-cis-decaprenyl-diphosphate:isopentenyl-diphosphate (rxn05030), EC 2.5.1.31
   Isopentenyldiphosphate + all trans Decaprenyl diphosphate → PPi + Bactoprenyl diphosphate  (cytosol)

238. murein polymerizing transglycosylase 2 (three linked units) (rxn08958)
   Undecaprenyl-diphospho-N-acetylmuramoyl--N-acetylglucosamine-L-ala-D-glu-meso-2-6-diaminopimeloyl-D-ala-D-ala + two linked disacharide pentapeptide murein units (uncrosslinked, middle of chain) ⇌ Bactoprenyl diphosphate + three linked disacharide pentapeptide murein units (uncrosslinked, middle of chain)  (cytosol)

239. murein crosslinking transpeptidase 1A:(A2pm->D-ala) (periplasm) (rxn08889)
   three linked disacharide pentapeptide murein units (uncrosslinked, middle of chain) ⇌ 2 D-Alanine + three disacharide linked murein units (pentapeptide crosslinked tetrapeptide (A2pm->D-ala) tetrapeptide corsslinked tetrapeptide (A2pm->D-ala)) (middle of chain)  (cytosol)

240. D-alanine:oxygen oxidoreductase (deaminating) (rxn04092), EC 1.4.3.3, 1.4.3.19
   H2O + O2 + D-Alanine → NH3 + Pyruvate + H2O2  (cytosol)

241. murein D,D-carboxypeptidase (murein5px4p) (periplasm) (rxn08890), EC 3.4.16.4
   H2O + two disacharide linked murein units, pentapeptide crosslinked tetrapeptide (A2pm->D-ala) (middle of chain) ⇌ D-Alanine + two disacharide linked murein units, tetrapeptide corsslinked tetrapeptide (A2pm->D-ala) (middle of chain)  (cytosol)

242. murein D,D-carboxypeptidase (murein5px4px4p) (periplasm) (rxn08891), EC 3.4.16.4
   H2O + three disacharide linked murein units (pentapeptide crosslinked tetrapeptide (A2pm->D-ala) tetrapeptide corsslinked tetrapeptide (A2pm->D-ala)) (middle of chain) ⇌ D-Alanine + three disacharide linked murein units (tetrapeptide crosslinked tetrapeptide (A2pm->D-ala) & tetrapeptide corsslinked tetrapeptide (A2pm->D-ala)) (middle of chain)  (cytosol)

243. murein D,D-carboxypeptidase (murein5p5p) (periplasm) (rxn08892), EC 3.4.16.4
   H2O + two linked disacharide pentapeptide murein units (uncrosslinked, middle of chain) ⇌ D-Alanine + two linked disacharide pentapeptide and tetrapeptide murein units (uncrosslinked, middle of chain)  (cytosol)

244. murein D,D-carboxypeptidase (murein5p4p) (periplasm) (rxn08893), EC 3.4.16.4
   H2O + two linked disacharide pentapeptide and tetrapeptide murein units (uncrosslinked, middle of chain) ⇌ D-Alanine + two linked disacharide tetrapeptide murein units (uncrosslinked, middle of chain)  (cytosol)

245. murein D,D-carboxypeptidase (murein5p3p) (periplasm) (rxn08894), EC 3.4.16.4
   H2O + two linked disacharide pentapeptide and tripeptide murein units (uncrosslinked, middle of chain) ⇌ D-Alanine + two linked disacharide tetrapeptide and tripeptide murein units (uncrosslinked, middle of chain)  (cytosol)

246. murein L,D-carboxypeptidase (murein4p3p) (periplasm) (rxn08929), EC 3.4.17.13
   H2O + two linked disacharide tetrapeptide and tripeptide murein units (uncrosslinked, middle of chain) ⇌ D-Alanine + two linked disacharide tripeptide murein units (uncrosslinked, middle of chain)  (cytosol)

247. D-alanine-poly(phosphoribitol) ligase (rxn10191), EC 6.1.1.13
   45 ATP + 45 D-Alanine + Prenol-45n teichoic acid → 45 PPi + 45 AMP + Prenol-45n teichoic acid-alanine substituted  (cytosol)

248. murein D,D-endopeptidase (murein5px4p) (periplasm) (rxn08897)
   H2O + two disacharide linked murein units, pentapeptide crosslinked tetrapeptide (A2pm->D-ala) (middle of chain) ⇌ two linked disacharide pentapeptide and tetrapeptide murein units (uncrosslinked, middle of chain)  (cytosol)

249. 5'-ribonucleotide phosphohydrolase (rxn05050), EC 3.1.3.5
   H2O + 5'-Ribonucleotide → Phosphate + H+ + Ribonucleoside  (cytosol)

250. FACOAL140(ISO) (rxn05247), EC 6.2.1.3
   ATP + CoA + H+ + fa1 → PPi + AMP + fa1coa  (cytosol)

251. G3POA_BS (rxn05269), EC 2.3.1.15
   Glycerol-3-phosphate + 0.1 Palmitoyl-CoA + 0.03 strcoa + 0.03 Myristoyl-CoA + 0.07 fa11coa + 0.17 fa12coa + 0.01 fa1coa + 0.2 fa3coa + 0.34 fa4coa + 0.05 fa6coa ⇌ CoA + 0.01 1ag3p_BS  (cytosol)

252. glycerol-3-phosphate O-acyltransferase (rxn10410), EC 2.3.1.15
   Glycerol-3-phosphate + 0.1 Palmitoyl-CoA + 0.03 strcoa + 0.03 Myristoyl-CoA + 0.07 Iso-C17:0 CoA + 0.17 Anteiso-C17:0 CoA + 0.01 Iso-C14:0 CoA + 0.2 Iso-C15:0 CoA + 0.34 Anteiso-C15:0 CoA + 0.05 Iso-C16:0 CoA ⇌ CoA + 0.01 1ag3p_BS  (cytosol)

253. isotetradecanoyl-glycerol-3-phosphate O-acyltransferase (rxn10207), EC 2.3.1.15
   Glycerol-3-phosphate + fa1coa → CoA + 1-isotetradecanoyl-sn-glycerol 3-phosphate  (cytosol)

254. isotetradecanoyl-1-acylglycerol-3-phosphate O-acyltransferase (rxn10216), EC 2.3.1.51
   fa1coa + 1-isotetradecanoyl-sn-glycerol 3-phosphate → CoA + 1,2-diisotetradecanoyl-sn-glycerol 3-phosphate  (cytosol)

255. FACOAL150(anteiso) (rxn05248), EC 6.2.1.3
   ATP + CoA + H+ + fa4 → PPi + AMP + fa4coa  (cytosol)

256. anteisopentadecanoyl-glycerol-3-phosphate O-acyltransferase (rxn10209), EC 2.3.1.15
   Glycerol-3-phosphate + fa4coa → CoA + 1-anteisopentadecanoyl-sn-glycerol 3-phosphate  (cytosol)

257. anteisopentadecanoyl-1-acylglycerol-3-phosphate O-acyltransferase (rxn10218), EC 2.3.1.51
   fa4coa + 1-anteisopentadecanoyl-sn-glycerol 3-phosphate → CoA + 1,2-dianteisopentadecanoyl-sn-glycerol 3-phosphate  (cytosol)

258. FACOAL150(ISO) (rxn05249), EC 6.2.1.3
   ATP + CoA + H+ + fa3 → PPi + AMP + fa3coa  (cytosol)

259. isopentadecanoyl-glycerol-3-phosphate O-acyltransferase (rxn10208), EC 2.3.1.15
   Glycerol-3-phosphate + fa3coa → CoA + 1-isopentadecanoyl-sn-glycerol 3-phosphate  (cytosol)

260. isopentadecanoyl-1-acylglycerol-3-phosphate O-acyltransferase (rxn10217), EC 2.3.1.51
   fa3coa + 1-isopentadecanoyl-sn-glycerol 3-phosphate → CoA + 1,2-diisopentadecanoyl-sn-glycerol 3-phosphate  (cytosol)

261. FACOAL160(ISO) (rxn05250), EC 6.2.1.3
   ATP + CoA + H+ + fa6 → PPi + AMP + fa6coa  (cytosol)

262. isohexadecanoyl-glycerol-3-phosphate O-acyltransferase (rxn10210), EC 2.3.1.15
   Glycerol-3-phosphate + fa6coa → CoA + 1-isohexadecanoyl-sn-glycerol 3-phosphate  (cytosol)

263. isohexadecanoyl-1-acylglycerol-3-phosphate O-acyltransferase (rxn10219), EC 2.3.1.51
   fa6coa + 1-isohexadecanoyl-sn-glycerol 3-phosphate → CoA + 1,2-diisohexadecanoyl-sn-glycerol 3-phosphate  (cytosol)

264. FACOAL170(anteiso) (rxn05251), EC 6.2.1.3
   ATP + CoA + H+ + fa12 → PPi + AMP + fa12coa  (cytosol)

265. anteisoheptadecanoyl-glycerol-3-phosphate O-acyltransferase (rxn10206), EC 2.3.1.15
   Glycerol-3-phosphate + fa12coa → CoA + 1-anteisoheptadecanoyl-sn-glycerol 3-phosphate  (cytosol)

266. anteisoheptadecanoyl-1-acylglycerol-3-phosphate O-acyltransferase (rxn10215), EC 2.3.1.51
   fa12coa + 1-anteisoheptadecanoyl-sn-glycerol 3-phosphate → CoA + 1,2-dianteisoheptadecanoyl-sn-glycerol 3-phosphate  (cytosol)

267. FACOAL170(ISO) (rxn05252), EC 6.2.1.3
   ATP + CoA + H+ + fa11 → PPi + AMP + fa11coa  (cytosol)

268. isoheptadecanoyl-glycerol-3-phosphate O-acyltransferase (rxn10205), EC 2.3.1.15
   Glycerol-3-phosphate + fa11coa → CoA + 1-isoheptadecanoyl-sn-glycerol 3-phosphate  (cytosol)

269. isoheptadecanoyl-1-acylglycerol-3-phosphate O-acyltransferase (rxn10214), EC 2.3.1.51
   fa11coa + 1-isoheptadecanoyl-sn-glycerol 3-phosphate → CoA + 1,2-diisoheptadecanoyl-sn-glycerol 3-phosphate  (cytosol)

270. Chloride:hydrogen-peroxide oxidoreductase (rxn05762), EC 1.11.1.10
   H2O2 + 2 Cl- + 2 RH ⇌ 2 H2O + 2 RCl  (cytosol)

271. chloride:hydrogen-peroxide oxidoreductase (rxn13963), EC 1.11.1.10
   H2O2 + Cl- + RH ⇌ 2 H2O + RCl  (cytosol)

272. Secondary_alcohol:NAD+ oxidoreductase (rxn05872), EC 1.1.1.1
   NADH + H+ + Ketone → NAD + Secondary alcohol  (cytosol)

273. Orthophosphoric-monoester phosphohydrolase (alkaline optimum) (rxn05874), EC 3.1.3.1, 3.1.3.2
   H2O + Phosphate monoester → Phosphate + Alcohol + H+  (cytosol)

274. thiol-containing-reductant:hydroperoxide oxidoreductase (rxn12013), EC 1.11.1.15
   H2O + Alcohol + R-S-S-R → 2 RSH + ROOH  (cytosol)

275. thiol-containing-reductant:hydroperoxide oxidoreductase (rxn07199), EC 1.11.1.15
   2 RSH + ROOH ⇌ H2O + ROH + R-S-S-R  (cytosol)

276. Dethiobiotin:sulfur sulfurtransferase (rxn05927), EC 2.8.1.6
   2 S-Adenosyl-L-methionine + S + Dethiobiotin → 2 L-Methionine + BIOT + 2 5'-Deoxyadenosine  (cytosol)

277. Formate acetyltransferase-glycine (rxn06768), EC 1.97.1.4
   S-Adenosyl-L-methionine + Dihydroflavodoxin + [Formate C-acetyltransferase]-glycine ⇌ L-Methionine + 5'-Deoxyadenosine + Flavodoxin semiquinone + [Formate C-acetyltransferase]-glycin-2-yl radical  (cytosol)

278. L-Histidinal:NAD+ oxidoreductase (rxn05934), EC 1.1.1.23
   2 NADH + H+ + L-Histidine → H2O + 2 NAD + L-Histidinal  (cytosol)

279. D-Amino-acid:oxygen oxidoreductase (deaminating) (rxn05978), EC 1.4.3.3
   H2O + O2 + H+ + D-Amino acid → NH3 + H2O2 + 2-Oxo acid  (cytosol)

280. rxn05778, EC 1.4.1.1, 1.4.1.2, 1.4.1.3, 1.4.1.4, 1.4.1.5, 1.4.1.7, 1.4.1.8, 1.4.1.9, 1.4.1.10, 1.4.1.12, 1.4.1.15, 1.4.1.19, 1.4.1.20
   NADH + NH3 + 2-Oxo acid → H2O + NAD + alpha-Amino acid  (cytosol)

281. rxn07053, EC 1.4.3.1, 1.4.3.2, 1.4.3.3, 1.4.3.7, 1.4.3.11
   H2O + O2 + H+ + alpha-Amino acid → NH3 + H2O2 + 2-Oxo acid  (cytosol)

282. rxn05779, EC 1.4.1.1, 1.4.1.2, 1.4.1.3, 1.4.1.4, 1.4.1.5, 1.4.1.7, 1.4.1.8, 1.4.1.9, 1.4.1.10, 1.4.1.12, 1.4.1.15, 1.4.1.19, 1.4.1.20
   NADPH + NH3 + 2-Oxo acid → H2O + NADP + alpha-Amino acid  (cytosol)

283. (S)-2-Hydroxy-acid:oxygen 2-oxidoreductase (rxn05979), EC 1.1.3.15
   O2 + (S)-2-Hydroxyacid → H2O2 + 2-Oxo acid  (cytosol)

284. triacylglycerol acylhydrolase (rxn05990), EC 3.1.1.3, 3.1.1.34, 3.1.1.79
   H2O + Triglyceride → Carboxylic acid + H+ + 1,2-Diacyl-sn-glycerol  (cytosol)

285. 1,2-Diacyl-sn-glycerol acylhydrolase (rxn06218), EC 3.1.1.3
   H2O + 1,2-Diacyl-sn-glycerol → Carboxylic acid + H+ + 2-Glyceride  (cytosol)

286. acyl-[acyl-carrier-protein]:NAD+ oxidoreductase (rxn05994), EC 1.3.1.9
   NADH + H+ + trans-2,3-Dehydroacyl-[acyl-carrier protein] → NAD + Acyl-[acyl-carrier protein]  (cytosol)

287. Acyl-[acyl-carrier protein]:NADP+ oxidoreductase (A-specific) (rxn05995), EC 1.3.1.10, 1.3.1.39
   NADPH + H+ + trans-2,3-Dehydroacyl-[acyl-carrier protein] → NADP + Acyl-[acyl-carrier protein]  (cytosol)

288. RCH2NH2:oxygen oxidoreductase(deaminating)(flavin-containing) (rxn06056), EC 1.4.3.4, 1.4.3.6, 1.4.3.21
   H2O + O2 + H+ + RCH2NH2 → NH3 + H2O2 + RCHO  (cytosol)

289. NADH:ubiquinone oxidoreductase (rxn06108), EC 1.6.5.3
   NADH + H+ + Q → NAD + QH2  (cytosol)

290. Electron-transferring-flavoprotein:ubiquinone oxidoreductase (rxn06692), EC 1.5.5.1
   Q + Reduced electron-transferring flavoprotein ⇌ QH2 + Electron-transferring flavoprotein  (cytosol)

291. Protein glutamine amidohydrolase (rxn06194), EC 3.5.1.44
   H2O + Protein glutamine → NH3 + Protein glutamate  (cytosol)

292. Hydorogen-peroxide:hydrogen-peroxide oxidoreductase (rxn06212), EC 1.11.1.6
   2 O2 + 2 3-Hydroxyanthranilate → 2 H2O2 + 2 H+ + Cinnavalininate  (cytosol)

293. rxn06285, EC 2.1.1.72
   S-Adenosyl-L-methionine + DNA adenine → S-Adenosyl-homocysteine + H+ + DNA 6-methylaminopurine  (cytosol)

294. tRNA-uridine uracilmutase (rxn06298), EC 5.4.99.12
   tRNA uridine → tRNA pseudouridine  (cytosol)

295. (3R)-3-Hydroxyacyl-CoA hydro-lyase (rxn06347), EC 4.2.1.17
   (R)-3-Hydroxyacyl-CoA ⇌ H2O + cis-2,3-Dehydroacyl-CoA  (cytosol)

296. S-Adenosyl-L-methionine:unsaturated-phospholipid methyltransferase (rxn06373), EC 2.1.1.79
   S-Adenosyl-L-methionine + Phospholipid olefinic fatty acid → S-Adenosyl-homocysteine + H+ + Phospholipid cyclopropane fatty acid  (cytosol)

297. rxn06394, EC 3.2.1.18
   H2O + GM3 → Neu5Ac + LacCer  (cytosol)

298. tRNA-guanine:queuine tRNA-ribosyltransferase (rxn06485), EC 2.4.2.29
   Base Q + tRNA guanine → H+ + Guanine + tRNA queuine  (cytosol)

299. (S)-2-haloacid halidohydrolase (rxn06500), EC 3.8.1.2, 3.8.1.10
   H2O + (S)-2-Haloacid ⇌ 2 H+ + Halide + (R)-2-Hydroxyacid  (cytosol)

300. Monocarboxylic acid amide amidohydrolase (rxn06522), EC 3.5.1.4
   H2O + Monocarboxylic acid amide → NH3 + Carboxylic acid  (cytosol)

301. NADH:protein-disulfide oxidoreductase (rxn06525), EC 1.8.1.8
   NAD + Protein dithiol → NADH + H+ + Protein disulfide  (cytosol)

302. NADPH:protein-disulfide oxidoreductase (rxn06526), EC 1.8.1.8
   NADP + Protein dithiol ⇌ NADPH + H+ + Protein disulfide  (cytosol)

303. Hydrogen:ferricytochrome-c3 oxidoreductase (rxn06557), EC 1.12.2.1
   2 H2 + Ferricytochrome c3 → 4 H+ + Ferrocytochrome c3  (cytosol)

304. UDPglucose:poly(glycerol-phosphate) alpha-D-glucosyltransferase (rxn06565), EC 2.4.1.52
   UDP-glucose + (Glycerophosphate)n ⇌ UDP + alpha-D-Glucosylpoly(glycerol phosphate)  (cytosol)

305. S-(2-Hydroxyacyl)glutathione hydrolase (rxn06584), EC 3.1.2.6
   H2O + S-(2-Hydroxyacyl)glutathione → GSH + 2-Hydroxy carboxylate  (cytosol)

306. arsenate reductase (rxn08171), EC 1.20.4.1
   2 GSH + 2 H+ + Arsenate ⇌ H2O + Oxidized glutathione + Arsenite  (cytosol)

307. glutathione:NAD+ oxidoreductase (rxn00070), EC 1.8.1.7
   NADH + H+ + Oxidized glutathione → NAD + 2 GSH  (cytosol)

308. (5-Glutamyl)-peptide:amino-acid 5-glutamyltransferase (rxn06608), EC 2.3.2.2
   H+ + Amino acid + (5-L-Glutamyl)-peptide ⇌ Peptide + 5-L-Glutamyl amino acid  (cytosol)

309. (5-Glutamyl)-peptide:amino-acid 5-glutamyltransferase (rxn06817), EC 2.3.2.2
   H+ + Se-Methylselenocysteine + (5-L-Glutamyl)-peptide ⇌ 5-L-Glutamyl-Se-methylselenocysteine + Peptide  (cytosol)

310. S-Adenosyl-L-methionine:protein-L-isoaspartate O-methyltransferase (rxn06614), EC 2.1.1.77
   S-Adenosyl-L-methionine + Protein L-isoaspartate → S-Adenosyl-homocysteine + Protein L-isoaspartate methyl ester  (cytosol)

311. Aminoacyl-tRNA aminoacylhydrolase (rxn06624), EC 3.1.1.29
   H2O + N-Substituted aminoacyl-tRNA → H+ + tRNA + N-Substituted amino acid  (cytosol)

312. Digalactosyl-diacylglycerol galactohydrolase (rxn06701), EC 3.2.1.22
   H2O + DGDG → Galactose + MGDG  (cytosol)

313. rxn06760, EC 3.2.1.18
   H2O + GD1a → Neu5Ac + GM1  (cytosol)

314. D-Galactosyl-N-acetyl-D-galactosaminyl-(N-acetylneuraminyl)-D- (rxn06751), EC 3.2.1.23
   H2O + GM1 → Galactose + GM2  (cytosol)

315. rxn06752, EC 3.2.1.18
   H2O + GM2 → Neu5Ac + GA2  (cytosol)

316. Cyanoglycoside glucohydrolase (rxn06823), EC 3.2.1.21
   H2O + Cyanoglycoside → D-Glucose + Cyanohydrin  (cytosol)

317. rxn06889, EC 1.1.1.1
   cis-3-Chloro-2-propene-1-ol → 2 H+ + cis-3-Chloroallyl aldehyde  (cytosol)

318. Formyl-L-methionyl peptide amidohydrolase (rxn06947), EC 3.5.1.88
   H2O + Formyl-L-methionyl peptide ⇌ Formate + H+ + Methionyl peptide  (cytosol)

319. rubredoxin:superoxide oxidoreductase (rxn06958), EC 1.15.1.2
   2 H+ + O2- + Reduced rubredoxin ⇌ H2O2 + Oxidized rubredoxin  (cytosol)

320. rxn07056, EC 3.5.1.1, 3.5.1.2, 3.5.1.3, 3.5.1.4, 3.5.1.5, 3.5.1.6, 3.5.1.12, 3.5.1.19, 3.5.1.20, 3.5.1.29, 3.5.1.30, 3.5.1.35, 3.5.1.38, 3.5.1.42, 3.5.1.43, 3.5.1.44
   H2O + Amide → NH3 + Carboxylic acid  (cytosol)

321. 1-Phosphatidyl-1D-myo-inositol 3,4-bisphosphate 3-phosphohydrolase (rxn07174), EC 3.1.3.64
   H2O + 1-Phosphatidyl-1D-myo-inositol 3,4-bisphosphate → Phosphate + H+ + Phosphatidylinositol 4-phosphate  (cytosol)

322. rxn07846, EC 4.6.1.-
   2 GTP ⇌ 2 PPi + cdiGMP  (cytosol)

323. 2-acyl-glycerophospho-ethanolamine acyltransferase (n-C12:0) (rxn07946), EC 2.3.1.40
   ATP + H+ + ddca + 2-Acyl-sn-glycero-3-phosphoethanolamine dodecanoyl → PPi + AMP + phosphatidylethanolamine didodecanoyl  (cytosol)

324. 2-acyl-glycerophospho-ethanolamine acyltransferase (n-C14:0) (rxn07947), EC 2.3.1.40
   ATP + H+ + Myristic acid + 2-Acyl-sn-glycero-3-phosphoethanolamine tetradecanoyl → PPi + AMP + phosphatidylethanolamine ditetradecanoyl  (cytosol)

325. 2-acyl-glycerophospho-ethanolamine acyltransferase (n-C14:1) (rxn07948), EC 2.3.1.40
   ATP + H+ + tetradecenoate + 2-Acyl-sn-glycero-3-phosphoethanolamine tetradec-7-enoyl → PPi + AMP + phosphatidylethanolamine ditetradec-7-enoyl  (cytosol)

326. 2-acyl-glycerophospho-ethanolamine acyltransferase (n-C16:0) (rxn07949), EC 2.3.1.40
   ATP + H+ + Palmitate + 2-Acyl-sn-glycero-3-phosphoethanolamine (n-C16:0) → PPi + AMP + phosphatidylethanolamine dihexadecanoyl  (cytosol)

327. 2-acyl-glycerophospho-ethanolamine acyltransferase (n-C16:1) (rxn07950), EC 2.3.1.40
   ATP + H+ + hexadecenoate + 2-Acyl-sn-glycero-3-phosphoethanolamine hexadec-9-enoyl → PPi + AMP + phosphatidylethanolamine dihexadec-9enoyl  (cytosol)

328. 2-acyl-glycerophospho-ethanolamine acyltransferase (n-C18:0) (rxn07951), EC 2.3.1.40
   ATP + H+ + ocdca + 2-Acyl-sn-glycero-3-phosphoethanolamine (n-C18:0) → PPi + AMP + phosphatidylethanolamine dioctadecanoyl  (cytosol)

329. 2-acyl-glycerophospho-ethanolamine acyltransferase (n-C18:1) (rxn07952), EC 2.3.1.40
   ATP + H+ + octadecenoate + 2-Acyl-sn-glycero-3-phosphoethanolamine octadec-11-enoyl → PPi + AMP + phosphatidylethanolamine dioctadec-11-enoyl  (cytosol)

330. 2-acyl-glycerophospho-glycerol acyltransferase (n-C12:0) (rxn07960), EC 2.3.1.40
   ATP + H+ + ddca + 2-Acyl-sn-glycero-3-phosphoglycerol dodecanoyl → PPi + AMP + Phosphatidylglycerol didodecanoyl  (cytosol)

331. 2-acyl-glycerophospho-glycerol acyltransferase (n-C14:0) (rxn07961), EC 2.3.1.40
   ATP + H+ + Myristic acid + 2-Acyl-sn-glycero-3-phosphoglycerol tetradecanoyl → PPi + AMP + Phosphatidylglycerol ditetradecanoyl  (cytosol)

332. 2-acyl-glycerophospho-glycerol acyltransferase (n-C14:1) (rxn07962), EC 2.3.1.40
   ATP + H+ + tetradecenoate + 2-Acyl-sn-glycero-3-phosphoglycerol tetradec-7-enoyl → PPi + AMP + Phosphatidylglycerol ditetradec-7-enoyl  (cytosol)

333. 2-acyl-glycerophospho-glycerol acyltransferase (n-C16:0) (rxn07963), EC 2.3.1.40
   ATP + H+ + Palmitate + 2-Acyl-sn-glycero-3-phosphoglycerol hexadecanoyl → PPi + AMP + Phosphatidylglycerol dihexadecanoyl  (cytosol)

334. 2-acyl-glycerophospho-glycerol acyltransferase (n-C16:1) (rxn07964), EC 2.3.1.40
   ATP + H+ + hexadecenoate + 2-Acyl-sn-glycero-3-phosphoglycerol hexadec-9-enoyl → PPi + AMP + Phosphatidylglycerol dihexadec-9-enoyl  (cytosol)

335. 2-acyl-glycerophospho-glycerol acyltransferase (n-C18:0) (rxn07965), EC 2.3.1.40
   ATP + H+ + ocdca + 2-Acyl-sn-glycero-3-phosphoglycerol octadecanoyl → PPi + AMP + Phosphatidylglycerol dioctadecanoyl  (cytosol)

336. 2-acyl-glycerophospho-glycerol acyltransferase (n-C18:1) (rxn07966), EC 2.3.1.40
   ATP + H+ + octadecenoate + 2-Acyl-sn-glycero-3-phosphoglycerol octadec-11-enoyl → PPi + AMP + Phosphatidylglycerol dioctadec-11-enoyl  (cytosol)